Biosynthesis of nucleotide sugars - Salmonella enterica subsp. enterica serovar Typhimurium SL1344
KEGG pathway sey01250
Organism: Salmonella enterica subsp. enterica serovar Typhimurium SL1344 (Prokaryotes > Bacteria > Enterobacteria > Salmonella)
Projected from a reference pathway through KEGG orthologs, so not all of it need apply to this organism.
Class: Pathway map

[UDP-MurNAc biosynthesis, Fru-6P => UDP-MurNAc (module M00995, complete in this genome)]
1) D-Fructose 6-phosphate => D-Glucosamine 6-phosphate. L-Glutamine + D-Fructose 6-phosphate <=> L-Glutamate + D-Glucosamine 6-phosphate (R00768, EC 2.6.1.16). Catalysed by glutamine---fructose-6-phosphate transaminase (isomerizing): glmS (SL1344_3828).
2) D-Glucosamine 6-phosphate => alpha-D-Glucosamine 1-phosphate. alpha-D-Glucosamine 1-phosphate <=> D-Glucosamine 6-phosphate (R02060, EC 5.4.2.10). Catalysed by phosphoglucosamine mutase: glmM (SL1344_3265).
3) alpha-D-Glucosamine 1-phosphate => N-Acetyl-alpha-D-glucosamine 1-phosphate. Acetyl-CoA + alpha-D-Glucosamine 1-phosphate <=> CoA + N-Acetyl-alpha-D-glucosamine 1-phosphate (R05332, EC 2.3.1.157). Catalysed by bifunctional UDP-N-acetylglucosamine pyrophosphorylase / glucosamine-1-phosphate N-acetyltransferase: glmU (SL1344_3829).
4) N-Acetyl-alpha-D-glucosamine 1-phosphate => UDP-N-acetyl-alpha-D-glucosamine. UTP + N-Acetyl-alpha-D-glucosamine 1-phosphate <=> Diphosphate + UDP-N-acetyl-alpha-D-glucosamine (R00416, EC 2.7.7.23). Catalysed by bifunctional UDP-N-acetylglucosamine pyrophosphorylase / glucosamine-1-phosphate N-acetyltransferase: glmU.
5) UDP-N-acetyl-alpha-D-glucosamine => UDP-N-acetyl-3-(1-carboxyvinyl)-D-glucosamine. Phosphoenolpyruvate + UDP-N-acetyl-alpha-D-glucosamine <=> UDP-N-acetyl-3-(1-carboxyvinyl)-D-glucosamine + Orthophosphate (R00660, EC 2.5.1.7). Catalysed by UDP-N-acetylglucosamine 1-carboxyvinyltransferase: murA (SL1344_3279).
6) UDP-N-acetyl-3-(1-carboxyvinyl)-D-glucosamine => UDP-N-acetylmuramate. UDP-N-acetylmuramate + NAD+ <=> UDP-N-acetyl-3-(1-carboxyvinyl)-D-glucosamine + NADH + H+ (R03191, EC 1.3.1.98). Catalysed by UDP-N-acetylmuramate dehydrogenase: murB (SL1344_4081). Alternatively: UDP-N-acetylmuramate + NADP+ <=> UDP-N-acetyl-3-(1-carboxyvinyl)-D-glucosamine + NADPH + H+ (R03192, EC 1.3.1.98). Catalysed by UDP-N-acetylmuramate dehydrogenase: murB.

[ADP-LDmanHep biosynthesis, sedoheptulose-7P => ADP-LDmanHep (module M00064, complete in this genome)]
1) Sedoheptulose 7-phosphate <=> D-glycero-beta-D-manno-Heptose 7-phosphate (R05645, EC 5.3.1.28). Catalysed by D-sedoheptulose 7-phosphate isomerase: gmhA (SL1344_0306).
2) D-glycero-beta-D-manno-Heptose 7-phosphate => D-glycero-beta-D-manno-Heptose 1,7-bisphosphate. ATP + D-glycero-beta-D-manno-Heptose 7-phosphate <=> ADP + D-glycero-beta-D-manno-Heptose 1,7-bisphosphate (R05646, EC 2.7.1.167). Catalysed by D-beta-D-heptose 7-phosphate kinase / D-beta-D-heptose 1-phosphate adenosyltransferase: rfaE (SL1344_3173).
3) D-glycero-beta-D-manno-Heptose 1,7-bisphosphate => D-glycero-beta-D-manno-Heptose 1-phosphate. D-glycero-beta-D-manno-Heptose 1,7-bisphosphate + H2O <=> D-glycero-beta-D-manno-Heptose 1-phosphate + Orthophosphate (R05647, EC 3.1.3.82). Catalysed by D-glycero-D-manno-heptose 1,7-bisphosphate phosphatase: yaeD (SL1344_0249).
4) D-glycero-beta-D-manno-Heptose 1-phosphate => ADP-D-glycero-beta-D-manno-heptose. ATP + D-glycero-beta-D-manno-Heptose 1-phosphate <=> Diphosphate + ADP-D-glycero-beta-D-manno-heptose (R05644, EC 2.7.7.70). Catalysed by D-beta-D-heptose 7-phosphate kinase / D-beta-D-heptose 1-phosphate adenosyltransferase: rfaE.
5) ADP-D-glycero-beta-D-manno-heptose <=> ADP-L-glycero-beta-D-manno-heptose (R05176, EC 5.1.3.20). Catalysed by ADP-L-glycero-D-manno-heptose 6-epimerase: rfaD (SL1344_3676).

[CDP-Abe biosynthesis, Glc-1P => CDP-Abe (module M01030, complete in this genome)]
1) D-Glucose 1-phosphate => CDP-glucose. CTP + D-Glucose 1-phosphate <=> Diphosphate + CDP-glucose (R00956, EC 2.7.7.33). Catalysed by glucose-1-phosphate cytidylyltransferase: rfbF (SL1344_2069).
2) CDP-glucose => CDP-4-dehydro-6-deoxy-D-glucose. CDP-glucose <=> CDP-4-dehydro-6-deoxy-D-glucose + H2O (R02426, EC 4.2.1.45). Catalysed by CDP-glucose 4,6-dehydratase: rfbG (SL1344_2068).
3) CDP-4-dehydro-6-deoxy-D-glucose => CDP-4-dehydro-3,6-dideoxy-D-glucose. CDP-4-dehydro-3,6-dideoxy-D-glucose + NAD+ + H2O <=> CDP-4-dehydro-6-deoxy-D-glucose + NADH + H+ (R03391, EC 1.17.1.1). Catalysed by CDP-4-dehydro-6-deoxyglucose reductase, E3: rfbI (SL1344_2070); CDP-4-dehydro-6-deoxyglucose reductase, E1: rfbH (SL1344_2067). Alternatively: CDP-4-dehydro-3,6-dideoxy-D-glucose + NADP+ + H2O <=> CDP-4-dehydro-6-deoxy-D-glucose + NADPH + H+ (R03392, EC 1.17.1.1). Catalysed by CDP-4-dehydro-6-deoxyglucose reductase, E3: rfbI; CDP-4-dehydro-6-deoxyglucose reductase, E1: rfbH.
4) CDP-4-dehydro-3,6-dideoxy-D-glucose => CDP-abequose. CDP-4-dehydro-3,6-dideoxy-D-glucose + NADPH + H+ <=> CDP-abequose + NADP+ (R08711, EC 1.1.1.341). Catalysed by CDP-abequose synthase: rfbJ (SL1344_2066).

[CMP-KDO biosynthesis, ribulose-5P => CMP-KDO (module M00063, complete in this genome)]
1) D-Ribulose 5-phosphate => D-Arabinose 5-phosphate. D-Arabinose 5-phosphate <=> D-Ribulose 5-phosphate (R01530, EC 5.3.1.13). Catalysed by arabinose-5-phosphate isomerase: yrbH (SL1344_3287).
2) D-Arabinose 5-phosphate => 3-Deoxy-D-manno-octulosonate 8-phosphate. 3-Deoxy-D-manno-octulosonate 8-phosphate + Orthophosphate <=> Phosphoenolpyruvate + D-Arabinose 5-phosphate + H2O (R03254, EC 2.5.1.55). Catalysed by 2-dehydro-3-deoxyphosphooctonate aldolase (KDO 8-P synthase): kdsA (SL1344_1700).
3) 3-Deoxy-D-manno-octulosonate 8-phosphate => 3-Deoxy-D-manno-octulosonate. 3-Deoxy-D-manno-octulosonate 8-phosphate + H2O <=> 3-Deoxy-D-manno-octulosonate + Orthophosphate (R03350, EC 3.1.3.45). Catalysed by 3-deoxy-D-manno-octulosonate 8-phosphate phosphatase (KDO 8-P phosphatase): yrbI (SL1344_3288).
4) 3-Deoxy-D-manno-octulosonate => CMP-3-deoxy-D-manno-octulosonate. CTP + 3-Deoxy-D-manno-octulosonate <=> Diphosphate + CMP-3-deoxy-D-manno-octulosonate (R03351, EC 2.7.7.38). Catalysed by 3-deoxy-manno-octulosonate cytidylyltransferase (CMP-KDO synthetase): kdsB (SL1344_0925).

[Und-P-alpha-L-Ara4N biosynthesis, UDP-Glc => UDP-L-Ara4FN => Und-P-alpha-L-Ara4N (module M00761, complete in this genome)]
1) UDP-glucose => UDP-glucuronate. UDP-glucose + H2O + 2 NAD+ <=> UDP-glucuronate + 2 NADH + 2 H+ (R00286, EC 1.1.1.22). Catalysed by UDPglucose 6-dehydrogenase: udg (SL1344_2057).
2) UDP-glucuronate => UDP-L-Ara4O. UDP-glucuronate + NAD+ <=> UDP-L-Ara4O + CO2 + NADH + H+ (R07658, EC 1.1.1.305). Catalysed by UDP-4-amino-4-deoxy-L-arabinose formyltransferase / UDP-glucuronic acid dehydrogenase (UDP-4-keto-hexauronic acid decarboxylating): yfbG (SL1344_2268).
3) UDP-L-Ara4O => UDP-L-Ara4N. UDP-L-Ara4O + L-Glutamate <=> UDP-L-Ara4N + 2-Oxoglutarate (R07659, EC 2.6.1.87). Catalysed by UDP-4-amino-4-deoxy-L-arabinose-oxoglutarate aminotransferase: yfbE (SL1344_2266).
4) UDP-L-Ara4N => UDP-L-Ara4FN. 10-Formyltetrahydrofolate + UDP-L-Ara4N <=> Tetrahydrofolate + UDP-L-Ara4FN (R07660, EC 2.1.2.13). Catalysed by UDP-4-amino-4-deoxy-L-arabinose formyltransferase / UDP-glucuronic acid dehydrogenase (UDP-4-keto-hexauronic acid decarboxylating): yfbG.
5) UDP-L-Ara4FN => Undecaprenyl phosphate alpha-L-Ara4FN. UDP-L-Ara4FN + di-trans,poly-cis-Undecaprenyl phosphate <=> Undecaprenyl phosphate alpha-L-Ara4FN + UDP (R07661, EC 2.4.2.53). Catalysed by undecaprenyl-phosphate 4-deoxy-4-formamido-L-arabinose transferase: pmrF (SL1344_2267).
6) Undecaprenyl phosphate alpha-L-Ara4FN => Undecaprenyl phosphate alpha-L-Ara4N. Undecaprenyl phosphate alpha-L-Ara4FN + H2O <=> Undecaprenyl phosphate alpha-L-Ara4N + Formate (R07662, EC 3.5.1.-). Catalysed by undecaprenyl phosphate-alpha-L-ara4FN deformylase: SL1344_2269.

[dTDP-L-Rha biosynthesis, Glc-1P => dTDP-L-Rha (module M00793, complete in this genome)]
1) D-Glucose 1-phosphate => dTDP-glucose. dTTP + D-Glucose 1-phosphate <=> Diphosphate + dTDP-glucose (R02328, EC 2.7.7.24). Catalysed by glucose-1-phosphate thymidylyltransferase: rfbA (SL1344_2072).
2) dTDP-glucose => dTDP-4-oxo-6-deoxy-D-glucose. dTDP-glucose <=> dTDP-4-oxo-6-deoxy-D-glucose + H2O (R06513, EC 4.2.1.46). Catalysed by dTDP-glucose 4,6-dehydratase: rfbB (SL1344_2074), rffG (SL1344_3881).
3) dTDP-4-oxo-6-deoxy-D-glucose <=> dTDP-4-dehydro-beta-L-rhamnose (R06514, EC 5.1.3.13). Catalysed by dTDP-4-dehydrorhamnose 3,5-epimerase: rfbC (SL1344_2071).
4) dTDP-4-dehydro-beta-L-rhamnose => dTDP-L-rhamnose. dTDP-L-rhamnose + NADP+ <=> dTDP-4-dehydro-beta-L-rhamnose + NADPH + H+ (R02777, EC 1.1.1.133). Catalysed by dTDP-4-dehydrorhamnose reductase: rfbD (SL1344_2073).

[dTDP-D-Fuc4NAc biosynthesis, Glc-1P => dTDP-D-Fuc4NAc (module M01025, complete in this genome)]
1) D-Glucose 1-phosphate => dTDP-glucose. Reaction R02328 (rfbA), as in step 1 of module M00793.
2) dTDP-glucose => dTDP-4-oxo-6-deoxy-D-glucose. Reaction R06513 (rfbB, rffG), as in step 2 of module M00793.
3) dTDP-4-oxo-6-deoxy-D-glucose => dTDP-4-amino-4,6-dideoxy-D-galactose. dTDP-4-amino-4,6-dideoxy-D-galactose + 2-Oxoglutarate <=> dTDP-4-oxo-6-deoxy-D-glucose + L-Glutamate (R04438, EC 2.6.1.59). Catalysed by dTDP-4-amino-4,6-dideoxygalactose transaminase: rffA (SL1344_3884).
4) dTDP-4-amino-4,6-dideoxy-D-galactose => dTDP-4-acetamido-4,6-dideoxy-alpha-D-galactose. Acetyl-CoA + dTDP-4-amino-4,6-dideoxy-D-galactose <=> CoA + dTDP-4-acetamido-4,6-dideoxy-alpha-D-galactose (R10142, EC 2.3.1.210). Catalysed by dTDP-4-amino-4,6-dideoxy-D-galactose acyltransferase: rffC (SL1344_3883).

[UDP-Glc biosynthesis, Glc => UDP-Glc (module M00549, complete in this genome)]
1) alpha-D-Glucose => alpha-D-Glucose 6-phosphate. ATP + alpha-D-Glucose <=> ADP + alpha-D-Glucose 6-phosphate (R01786, EC 2.7.1.2). Catalysed by glucokinase: glk (SL1344_2371).
2) alpha-D-Glucose 6-phosphate => D-Glucose 1-phosphate. D-Glucose 1-phosphate <=> alpha-D-Glucose 6-phosphate (R00959, EC 5.4.2.2). Catalysed by phosphoglucomutase: pgm (SL1344_0680).
3) D-Glucose 1-phosphate => UDP-glucose. UTP + D-Glucose 1-phosphate <=> Diphosphate + UDP-glucose (R00289, EC 2.7.7.9). Catalysed by UTP--glucose-1-phosphate uridylyltransferase: galU (SL1344_1683), galF (SL1344_2075).

[GDP-Man biosynthesis, Fru-6P => GDP-Man (module M01000, complete in this genome)]
1) D-Fructose 6-phosphate <=> D-Mannose 6-phosphate. D-Mannose 6-phosphate <=> D-Fructose 6-phosphate (R00772, EC 5.3.1.8). Catalysed by mannose-6-phosphate isomerase: manA (SL1344_1397).
2) D-Mannose 6-phosphate <=> D-Mannose 1-phosphate (R01818, EC 5.4.2.8). Catalysed by phosphomannomutase: rfbK (SL1344_2060), cpsG (SL1344_2081).
3) D-Mannose 1-phosphate => GDP-mannose. GTP + D-Mannose 1-phosphate <=> Diphosphate + GDP-mannose (R00885, EC 2.7.7.13). Catalysed by mannose-1-phosphate guanylyltransferase: cpsB2 (SL1344_2061), cpsB (SL1344_2082).

[UDP-Gal biosynthesis, Gal => UDP-Gal (module M00554, complete in this genome)]
1) alpha-D-Galactose => alpha-D-Galactose 1-phosphate. ATP + alpha-D-Galactose <=> ADP + alpha-D-Galactose 1-phosphate (R01092, EC 2.7.1.6). Catalysed by galactokinase: galK (SL1344_0751).
2) alpha-D-Galactose 1-phosphate => UDP-alpha-D-galactose. UDP-glucose + alpha-D-Galactose 1-phosphate <=> D-Glucose 1-phosphate + UDP-alpha-D-galactose (R00955, EC 2.7.7.12). Catalysed by UDPglucose--hexose-1-phosphate uridylyltransferase: galT (SL1344_0752).

[GDP-L-Fuc biosynthesis, GDP-Man => GDP-L-Fuc (module M01016, complete in this genome)]
1) GDP-mannose => GDP-4-dehydro-6-deoxy-D-mannose. GDP-mannose <=> GDP-4-dehydro-6-deoxy-D-mannose + H2O (R00888, EC 4.2.1.47). Catalysed by GDPmannose 4,6-dehydratase: gmd (SL1344_2086).
2) GDP-4-dehydro-6-deoxy-D-mannose => GDP-L-fucose. GDP-L-fucose + NADP+ <=> GDP-4-dehydro-6-deoxy-D-mannose + NADPH + H+ (R05692, EC 1.1.1.271). Catalysed by GDP-L-fucose synthase: fcl (SL1344_2085).

[UDP-ManNAcA biosynthesis, UDP-GlcNAc => UDP-ManNAcA (module M01014, complete in this genome)]
1) UDP-N-acetyl-alpha-D-glucosamine <=> UDP-N-acetyl-D-mannosamine (R00420, EC 5.1.3.14). Catalysed by UDP-N-acetylglucosamine 2-epimerase (non-hydrolysing): rffE (SL1344_3879).
2) UDP-N-acetyl-D-mannosamine => UDP-N-acetyl-D-mannosaminouronate. UDP-N-acetyl-D-mannosamine + 2 NAD+ + H2O <=> UDP-N-acetyl-D-mannosaminouronate + 2 NADH + 2 H+ (R03317, EC 1.1.1.336). Catalysed by UDP-N-acetyl-D-mannosaminuronic acid dehydrogenase: rffD (SL1344_3880).

[GDP-DDmanHep biosynthesis, sedoheptulose-7P => GDP-DDmanHep (module M01028, partly present)]
1) Sedoheptulose 7-phosphate <=> D-glycero-alpha-D-manno-Heptose 7-phosphate (R09769, EC 5.3.1.28). Catalysed by D-sedoheptulose 7-phosphate isomerase: gmhA.
2) D-glycero-alpha-D-manno-Heptose 7-phosphate => D-glycero-alpha-D-manno-Heptose 1,7-bisphosphate. Reaction R09770. No gene is listed for this step.
3) D-glycero-alpha-D-manno-Heptose 1,7-bisphosphate => D-glycero-alpha-D-manno-Heptose 1-phosphate. D-glycero-alpha-D-manno-Heptose 1,7-bisphosphate + H2O <=> D-glycero-alpha-D-manno-Heptose 1-phosphate + Orthophosphate (R09771, EC 3.1.3.83). Catalysed by D-glycero-D-manno-heptose 1,7-bisphosphate phosphatase: yaeD.
4) D-glycero-alpha-D-manno-Heptose 1-phosphate => GDP-D-glycero-alpha-D-manno-heptose. Reaction R09772. No gene is listed for this step.

[Further reactions]
* 1,6-Anhydro-N-acetyl-beta-muramate => N-Acetylmuramic acid 6-phosphate. ATP + 1,6-Anhydro-N-acetyl-beta-muramate + H2O <=> ADP + N-Acetylmuramic acid 6-phosphate (R12755, EC 2.7.1.170). Catalysed by anhydro-N-acetylmuramic acid kinase: anmK (SL1344_1378).
* N-Acetyl-D-glucosamine => N-Acetyl-D-glucosamine 6-phosphate. ATP + N-Acetyl-D-glucosamine <=> ADP + N-Acetyl-D-glucosamine 6-phosphate (R01201, EC 2.7.1.59). Catalysed by N-acetylglucosamine kinase: ycfX (SL1344_1157).
* UDP-glucose <=> UDP-alpha-D-galactose (R00291, EC 5.1.3.2). Catalysed by UDP-glucose 4-epimerase: galE (SL1344_0753).
* D-Glucose 1-phosphate => ADP-glucose. ATP + D-Glucose 1-phosphate <=> Diphosphate + ADP-glucose (R00948, EC 2.7.7.27). Catalysed by glucose-1-phosphate adenylyltransferase: glgC (SL1344_3503).
* alpha-D-Glucose 6-phosphate <=> D-Fructose 6-phosphate (R13199, EC 5.3.1.9). Catalysed by glucose-6-phosphate isomerase: pgi (SL1344_4157).
* D-Fructose => D-Fructose 6-phosphate. ATP + D-Fructose <=> ADP + D-Fructose 6-phosphate (R00760, EC 2.7.1.4). Catalysed by fructokinase: yajF (SL1344_0388).

[Modules complete in this genome]
* CMP-KDO biosynthesis, ribulose-5P => CMP-KDO (M00063)
* ADP-LDmanHep biosynthesis, sedoheptulose-7P => ADP-LDmanHep (M00064)
* UDP-Glc biosynthesis, Glc => UDP-Glc (M00549)
* Und-P-alpha-L-Ara4N biosynthesis, UDP-Glc => UDP-L-Ara4FN => Und-P-alpha-L-Ara4N (M00761)
* UDP-Gal biosynthesis, Gal => UDP-Gal (M00554)
* dTDP-L-Rha biosynthesis, Glc-1P => dTDP-L-Rha (M00793)
* UDP-GlcNAc biosynthesis, prokaryotes, Fru-6P => UDP-GlcNAc (M00909)
* UDP-MurNAc biosynthesis, Fru-6P => UDP-MurNAc (M00995)
* GDP-L-Fuc biosynthesis, GDP-Man => GDP-L-Fuc (M01016)
* CDP-Abe biosynthesis, Glc-1P => CDP-Abe (M01030)
* UDP-ManNAcA biosynthesis, UDP-GlcNAc => UDP-ManNAcA (M01014)
* dTDP-D-Fuc4NAc biosynthesis, Glc-1P => dTDP-D-Fuc4NAc (M01025)
* GDP-Man biosynthesis, Fru-6P => GDP-Man (M01000)
